# Metabolic pathways - Pseudomonas umsongensis (part 1 of 11)
KEGG pathway pum01100
Organism: Pseudomonas umsongensis (Prokaryotes > Bacteria > other Gammaproteobacteria > Pseudomonas)
Derived from the reference map by orthology, which does not show that the pathway is active here.
Only part of this genome's gene assignments is listed here.
Class: Pathway map

[Fatty acid biosynthesis, elongation (module M00083, complete in this genome)]
1. Acetyl-[acyl-carrier protein] + Malonyl-[acyl-carrier protein] <=> Acetoacetyl-[acp]. Acetyl-[acyl-carrier protein] + Malonyl-[acyl-carrier protein] <=> Acetoacetyl-[acp] + CO2 + Acyl-carrier protein (R04355, EC 2.3.1.179, 2.3.1.41). Catalysed by 3-oxoacyl-[acyl-carrier-protein] synthase I: HGP31_02415, fabB (HGP31_24215); 3-oxoacyl-[acyl-carrier-protein] synthase II: HGP31_02400, fabF (HGP31_09145), fabF (HGP31_23920).
2. Acetoacetyl-[acp] <=> (3R)-3-Hydroxybutanoyl-[acyl-carrier protein]. (3R)-3-Hydroxybutanoyl-[acyl-carrier protein] + NADP+ <=> Acetoacetyl-[acp] + NADPH + H+ (R04533, EC 1.1.1.100). Catalysed by 3-oxoacyl-[acyl-carrier protein] reductase: HGP31_01540, fabG (HGP31_02405), HGP31_03525, HGP31_15620, HGP31_16855, HGP31_16865, HGP31_18315, HGP31_18955, HGP31_19055, HGP31_19115, HGP31_19255, HGP31_19270, HGP31_19580, HGP31_20650, HGP31_20720, HGP31_22925, fabG (HGP31_23930), HGP31_25745.
3. (3R)-3-Hydroxybutanoyl-[acyl-carrier protein] <=> But-2-enoyl-[acyl-carrier protein]. (3R)-3-Hydroxybutanoyl-[acyl-carrier protein] <=> But-2-enoyl-[acyl-carrier protein] + H2O (R04428, EC 4.2.1.59). Catalysed by 3-hydroxyacyl-[acyl-carrier protein] dehydratase / trans-2-decenoyl-[acyl-carrier protein] isomerase: fabA (HGP31_24210); 3-hydroxyacyl-[acyl-carrier-protein] dehydratase: fabZ (HGP31_05985).
4. But-2-enoyl-[acyl-carrier protein] <=> Butyryl-[acp]. Butyryl-[acp] + NAD+ <=> But-2-enoyl-[acyl-carrier protein] + NADH + H+ (R04429, EC 1.3.1.9). Catalysed by enoyl-[acyl-carrier protein] reductase I: HGP31_14355. Alternatively: Butyryl-[acp] + NADP+ <=> But-2-enoyl-[acyl-carrier protein] + NADPH + H+ (R04430, EC 1.3.1.10). Catalysed by enoyl-[acyl-carrier protein] reductase I: HGP31_14355.
5. Butyryl-[acp] + Malonyl-[acyl-carrier protein] <=> 3-Oxohexanoyl-[acp]. Butyryl-[acp] + Malonyl-[acyl-carrier protein] <=> 3-Oxohexanoyl-[acp] + CO2 + Acyl-carrier protein (R04952, EC 2.3.1.179, 2.3.1.41). Catalysed by 3-oxoacyl-[acyl-carrier-protein] synthase I: HGP31_02415, fabB; 3-oxoacyl-[acyl-carrier-protein] synthase II: HGP31_02400, fabF.
6. 3-Oxohexanoyl-[acp] <=> (3R)-3-Hydroxyhexanoyl-[acyl-carrier protein]. (3R)-3-Hydroxyhexanoyl-[acyl-carrier protein] + NADP+ <=> 3-Oxohexanoyl-[acp] + NADPH + H+ (R04953, EC 1.1.1.100). Catalysed by 3-oxoacyl-[acyl-carrier protein] reductase: HGP31_01540, fabG, HGP31_03525, HGP31_15620, HGP31_16855, HGP31_16865, HGP31_18315, HGP31_18955, HGP31_19055, HGP31_19115, HGP31_19255, HGP31_19270, HGP31_19580, HGP31_20650, HGP31_20720, HGP31_22925, HGP31_25745.
7. (3R)-3-Hydroxyhexanoyl-[acyl-carrier protein] <=> trans-Hex-2-enoyl-[acp]. (3R)-3-Hydroxyhexanoyl-[acyl-carrier protein] <=> trans-Hex-2-enoyl-[acp] + H2O (R04954, EC 4.2.1.59). Catalysed by 3-hydroxyacyl-[acyl-carrier protein] dehydratase / trans-2-decenoyl-[acyl-carrier protein] isomerase: fabA; 3-hydroxyacyl-[acyl-carrier-protein] dehydratase: fabZ.
8. trans-Hex-2-enoyl-[acp] <=> Hexanoyl-[acp]. Hexanoyl-[acp] + NAD+ <=> trans-Hex-2-enoyl-[acp] + NADH + H+ (R04955, EC 1.3.1.9). Catalysed by enoyl-[acyl-carrier protein] reductase I: HGP31_14355. Alternatively: Hexanoyl-[acp] + NADP+ <=> trans-Hex-2-enoyl-[acp] + NADPH + H+ (R04956, EC 1.3.1.10). Catalysed by enoyl-[acyl-carrier protein] reductase I: HGP31_14355.
9. Hexanoyl-[acp] + Malonyl-[acyl-carrier protein] <=> 3-Oxooctanoyl-[acp]. Hexanoyl-[acp] + Malonyl-[acyl-carrier protein] <=> 3-Oxooctanoyl-[acp] + CO2 + Acyl-carrier protein (R04957, EC 2.3.1.179, 2.3.1.41). Catalysed by 3-oxoacyl-[acyl-carrier-protein] synthase I: HGP31_02415, fabB; 3-oxoacyl-[acyl-carrier-protein] synthase II: HGP31_02400, fabF.
10. 3-Oxooctanoyl-[acp] <=> (3R)-3-Hydroxyoctanoyl-[acyl-carrier protein]. (3R)-3-Hydroxyoctanoyl-[acyl-carrier protein] + NADP+ <=> 3-Oxooctanoyl-[acp] + NADPH + H+ (R04536, EC 1.1.1.100). Catalysed by 3-oxoacyl-[acyl-carrier protein] reductase: HGP31_01540, fabG, HGP31_03525, HGP31_15620, HGP31_16855, HGP31_16865, HGP31_18315, HGP31_18955, HGP31_19055, HGP31_19115, HGP31_19255, HGP31_19270, HGP31_19580, HGP31_20650, HGP31_20720, HGP31_22925, HGP31_25745.
11. (3R)-3-Hydroxyoctanoyl-[acyl-carrier protein] <=> trans-Oct-2-enoyl-[acp]. (3R)-3-Hydroxyoctanoyl-[acyl-carrier protein] <=> trans-Oct-2-enoyl-[acp] + H2O (R04537, EC 4.2.1.59). Catalysed by 3-hydroxyacyl-[acyl-carrier protein] dehydratase / trans-2-decenoyl-[acyl-carrier protein] isomerase: fabA; 3-hydroxyacyl-[acyl-carrier-protein] dehydratase: fabZ.
12. trans-Oct-2-enoyl-[acp] <=> Octanoyl-[acp]. Octanoyl-[acp] + NAD+ <=> trans-Oct-2-enoyl-[acp] + NADH + H+ (R04958, EC 1.3.1.9). Catalysed by enoyl-[acyl-carrier protein] reductase I: HGP31_14355. Alternatively: Octanoyl-[acp] + NADP+ <=> trans-Oct-2-enoyl-[acp] + NADPH + H+ (R04959, EC 1.3.1.10). Catalysed by enoyl-[acyl-carrier protein] reductase I: HGP31_14355.
13. Octanoyl-[acp] + Malonyl-[acyl-carrier protein] <=> 3-Oxodecanoyl-[acp]. Octanoyl-[acp] + Malonyl-[acyl-carrier protein] <=> 3-Oxodecanoyl-[acp] + CO2 + Acyl-carrier protein (R04960, EC 2.3.1.179, 2.3.1.41). Catalysed by 3-oxoacyl-[acyl-carrier-protein] synthase I: HGP31_02415, fabB; 3-oxoacyl-[acyl-carrier-protein] synthase II: HGP31_02400, fabF.
14. 3-Oxodecanoyl-[acp] <=> (3R)-3-Hydroxydecanoyl-[acyl-carrier protein]. (3R)-3-Hydroxydecanoyl-[acyl-carrier protein] + NADP+ <=> 3-Oxodecanoyl-[acp] + NADPH (R04534, EC 1.1.1.100). Catalysed by 3-oxoacyl-[acyl-carrier protein] reductase: HGP31_01540, fabG, HGP31_03525, HGP31_15620, HGP31_16855, HGP31_16865, HGP31_18315, HGP31_18955, HGP31_19055, HGP31_19115, HGP31_19255, HGP31_19270, HGP31_19580, HGP31_20650, HGP31_20720, HGP31_22925, HGP31_25745.
15. (3R)-3-Hydroxydecanoyl-[acyl-carrier protein] <=> trans-Dec-2-enoyl-[acp]. (3R)-3-Hydroxydecanoyl-[acyl-carrier protein] <=> trans-Dec-2-enoyl-[acp] + H2O (R04535, EC 4.2.1.59). Catalysed by 3-hydroxyacyl-[acyl-carrier protein] dehydratase / trans-2-decenoyl-[acyl-carrier protein] isomerase: fabA; 3-hydroxyacyl-[acyl-carrier-protein] dehydratase: fabZ.
16. trans-Dec-2-enoyl-[acp] <=> Decanoyl-[acp]. Decanoyl-[acp] + NAD+ <=> trans-Dec-2-enoyl-[acp] + NADH + H+ (R04961, EC 1.3.1.9). Catalysed by enoyl-[acyl-carrier protein] reductase I: HGP31_14355. Alternatively: Decanoyl-[acp] + NADP+ <=> trans-Dec-2-enoyl-[acp] + NADPH + H+ (R04962, EC 1.3.1.10). Catalysed by enoyl-[acyl-carrier protein] reductase I: HGP31_14355.
17. Decanoyl-[acp] + Malonyl-[acyl-carrier protein] <=> 3-Oxododecanoyl-[acp]. Decanoyl-[acp] + Malonyl-[acyl-carrier protein] <=> 3-Oxododecanoyl-[acp] + CO2 + Acyl-carrier protein (R04963, EC 2.3.1.179, 2.3.1.41). Catalysed by 3-oxoacyl-[acyl-carrier-protein] synthase I: HGP31_02415, fabB; 3-oxoacyl-[acyl-carrier-protein] synthase II: HGP31_02400, fabF.
18. 3-Oxododecanoyl-[acp] <=> (3R)-3-Hydroxydodecanoyl-[acyl-carrier protein]. (3R)-3-Hydroxydodecanoyl-[acyl-carrier protein] + NADP+ <=> 3-Oxododecanoyl-[acp] + NADPH + H+ (R04964, EC 1.1.1.100). Catalysed by 3-oxoacyl-[acyl-carrier protein] reductase: HGP31_01540, fabG, HGP31_03525, HGP31_15620, HGP31_16855, HGP31_16865, HGP31_18315, HGP31_18955, HGP31_19055, HGP31_19115, HGP31_19255, HGP31_19270, HGP31_19580, HGP31_20650, HGP31_20720, HGP31_22925, HGP31_25745.
19. (3R)-3-Hydroxydodecanoyl-[acyl-carrier protein] <=> trans-Dodec-2-enoyl-[acp]. (3R)-3-Hydroxydodecanoyl-[acyl-carrier protein] <=> trans-Dodec-2-enoyl-[acp] + H2O (R04965, EC 4.2.1.59). Catalysed by 3-hydroxyacyl-[acyl-carrier protein] dehydratase / trans-2-decenoyl-[acyl-carrier protein] isomerase: fabA; 3-hydroxyacyl-[acyl-carrier-protein] dehydratase: fabZ.
20. trans-Dodec-2-enoyl-[acp] <=> Dodecanoyl-[acyl-carrier protein]. Dodecanoyl-[acyl-carrier protein] + NAD+ <=> trans-Dodec-2-enoyl-[acp] + NADH + H+ (R04724, EC 1.3.1.9). Catalysed by enoyl-[acyl-carrier protein] reductase I: HGP31_14355. Alternatively: Dodecanoyl-[acyl-carrier protein] + NADP+ <=> trans-Dodec-2-enoyl-[acp] + NADPH + H+ (R04725, EC 1.3.1.10). Catalysed by enoyl-[acyl-carrier protein] reductase I: HGP31_14355.
21. Dodecanoyl-[acyl-carrier protein] + Malonyl-[acyl-carrier protein] <=> 3-Oxotetradecanoyl-[acp]. Dodecanoyl-[acyl-carrier protein] + Malonyl-[acyl-carrier protein] <=> 3-Oxotetradecanoyl-[acp] + CO2 + Acyl-carrier protein (R04726, EC 2.3.1.179, 2.3.1.41). Catalysed by 3-oxoacyl-[acyl-carrier-protein] synthase I: HGP31_02415, fabB; 3-oxoacyl-[acyl-carrier-protein] synthase II: HGP31_02400, fabF.
22. 3-Oxotetradecanoyl-[acp] <=> (3R)-3-Hydroxytetradecanoyl-[acyl-carrier protein]. (3R)-3-Hydroxytetradecanoyl-[acyl-carrier protein] + NADP+ <=> 3-Oxotetradecanoyl-[acp] + NADPH + H+ (R04566, EC 1.1.1.100). Catalysed by 3-oxoacyl-[acyl-carrier protein] reductase: HGP31_01540, fabG, HGP31_03525, HGP31_15620, HGP31_16855, HGP31_16865, HGP31_18315, HGP31_18955, HGP31_19055, HGP31_19115, HGP31_19255, HGP31_19270, HGP31_19580, HGP31_20650, HGP31_20720, HGP31_22925, HGP31_25745.
23. (3R)-3-Hydroxytetradecanoyl-[acyl-carrier protein] <=> trans-Tetradec-2-enoyl-[acp]. (3R)-3-Hydroxytetradecanoyl-[acyl-carrier protein] <=> trans-Tetradec-2-enoyl-[acp] + H2O (R04568, EC 4.2.1.59). Catalysed by 3-hydroxyacyl-[acyl-carrier protein] dehydratase / trans-2-decenoyl-[acyl-carrier protein] isomerase: fabA; 3-hydroxyacyl-[acyl-carrier-protein] dehydratase: fabZ.
24. trans-Tetradec-2-enoyl-[acp] <=> Tetradecanoyl-[acp]. Tetradecanoyl-[acp] + NAD+ <=> trans-Tetradec-2-enoyl-[acp] + NADH + H+ (R04966, EC 1.3.1.9). Catalysed by enoyl-[acyl-carrier protein] reductase I: HGP31_14355. Alternatively: Tetradecanoyl-[acp] + NADP+ <=> trans-Tetradec-2-enoyl-[acp] + NADPH + H+ (R04967, EC 1.3.1.10). Catalysed by enoyl-[acyl-carrier protein] reductase I: HGP31_14355.
25. Tetradecanoyl-[acp] + Malonyl-[acyl-carrier protein] <=> 3-Oxohexadecanoyl-[acp]. Tetradecanoyl-[acp] + Malonyl-[acyl-carrier protein] <=> 3-Oxohexadecanoyl-[acp] + CO2 + Acyl-carrier protein (R04968, EC 2.3.1.179, 2.3.1.41). Catalysed by 3-oxoacyl-[acyl-carrier-protein] synthase I: HGP31_02415, fabB; 3-oxoacyl-[acyl-carrier-protein] synthase II: HGP31_02400, fabF.
26. 3-Oxohexadecanoyl-[acp] <=> (3R)-3-Hydroxypalmitoyl-[acyl-carrier protein]. (3R)-3-Hydroxypalmitoyl-[acyl-carrier protein] + NADP+ <=> 3-Oxohexadecanoyl-[acp] + NADPH + H+ (R04543, EC 1.1.1.100). Catalysed by 3-oxoacyl-[acyl-carrier protein] reductase: HGP31_01540, fabG, HGP31_03525, HGP31_15620, HGP31_16855, HGP31_16865, HGP31_18315, HGP31_18955, HGP31_19055, HGP31_19115, HGP31_19255, HGP31_19270, HGP31_19580, HGP31_20650, HGP31_20720, HGP31_22925, HGP31_25745.
27. (3R)-3-Hydroxypalmitoyl-[acyl-carrier protein] <=> trans-Hexadec-2-enoyl-[acp]. (3R)-3-Hydroxypalmitoyl-[acyl-carrier protein] <=> trans-Hexadec-2-enoyl-[acp] + H2O (R04544, EC 4.2.1.59). Catalysed by 3-hydroxyacyl-[acyl-carrier protein] dehydratase / trans-2-decenoyl-[acyl-carrier protein] isomerase: fabA; 3-hydroxyacyl-[acyl-carrier-protein] dehydratase: fabZ.
28. trans-Hexadec-2-enoyl-[acp] <=> Hexadecanoyl-[acp]. Hexadecanoyl-[acp] + NAD+ <=> trans-Hexadec-2-enoyl-[acp] + NADH + H+ (R04969, EC 1.3.1.9). Catalysed by enoyl-[acyl-carrier protein] reductase I: HGP31_14355. Alternatively: Hexadecanoyl-[acp] + NADP+ <=> trans-Hexadec-2-enoyl-[acp] + NADPH + H+ (R04970, EC 1.3.1.10). Catalysed by enoyl-[acyl-carrier protein] reductase I: HGP31_14355.

[beta-Oxidation (module M00087, complete in this genome)]
1. Palmitoyl-CoA <=> trans-Hexadec-2-enoyl-CoA. Palmitoyl-CoA + FAD <=> trans-Hexadec-2-enoyl-CoA + FADH2 (R01279, EC 1.3.8.7, 1.3.8.8). Catalysed by acyl-CoA dehydrogenase: HGP31_09210, HGP31_11035, HGP31_15885, HGP31_18900, HGP31_19250; long-chain-acyl-CoA dehydrogenase: HGP31_18890, HGP31_26190.
2. trans-Hexadec-2-enoyl-CoA <=> (S)-3-Hydroxyhexadecanoyl-CoA. (S)-3-Hydroxyhexadecanoyl-CoA <=> trans-Hexadec-2-enoyl-CoA + H2O (R04738, EC 4.2.1.17). Catalysed by enoyl-CoA hydratase: HGP31_16025, HGP31_20945, HGP31_21905; 3-hydroxyacyl-CoA dehydrogenase / enoyl-CoA hydratase / 3-hydroxybutyryl-CoA epimerase: HGP31_23025; 3-hydroxyacyl-CoA dehydrogenase / enoyl-CoA hydratase / 3-hydroxybutyryl-CoA epimerase / enoyl-CoA isomerase: fadB (HGP31_09395).
3. (S)-3-Hydroxyhexadecanoyl-CoA <=> 3-Oxopalmitoyl-CoA. (S)-3-Hydroxyhexadecanoyl-CoA + NAD+ <=> 3-Oxopalmitoyl-CoA + NADH + H+ (R04737, EC 1.1.1.35). Catalysed by 3-hydroxyacyl-CoA dehydrogenase / enoyl-CoA hydratase / 3-hydroxybutyryl-CoA epimerase: HGP31_23025; 3-hydroxyacyl-CoA dehydrogenase / enoyl-CoA hydratase / 3-hydroxybutyryl-CoA epimerase / enoyl-CoA isomerase: fadB; 3-hydroxyacyl-CoA dehydrogenase: HGP31_13725, HGP31_19375.
4. 3-Oxopalmitoyl-CoA <=> Tetradecanoyl-CoA + Acetyl-CoA. Tetradecanoyl-CoA + Acetyl-CoA <=> CoA + 3-Oxopalmitoyl-CoA (R03991, EC 2.3.1.16). Catalysed by acetyl-CoA acyltransferase: HGP31_19370, HGP31_20640, HGP31_20660, fadA (HGP31_09400), HGP31_18925, HGP31_23645.
5. Tetradecanoyl-CoA <=> trans-Tetradec-2-enoyl-CoA. Tetradecanoyl-CoA + FAD <=> trans-Tetradec-2-enoyl-CoA + FADH2 (R03990, EC 1.3.8.7, 1.3.8.8). Catalysed by acyl-CoA dehydrogenase: HGP31_09210, HGP31_11035, HGP31_15885, HGP31_18900, HGP31_19250; long-chain-acyl-CoA dehydrogenase: HGP31_18890, HGP31_26190.
6. trans-Tetradec-2-enoyl-CoA <=> (S)-3-Hydroxytetradecanoyl-CoA. (S)-3-Hydroxytetradecanoyl-CoA <=> trans-Tetradec-2-enoyl-CoA + H2O (R04740, EC 4.2.1.17). Catalysed by enoyl-CoA hydratase: HGP31_16025, HGP31_20945, HGP31_21905; 3-hydroxyacyl-CoA dehydrogenase / enoyl-CoA hydratase / 3-hydroxybutyryl-CoA epimerase: HGP31_23025; 3-hydroxyacyl-CoA dehydrogenase / enoyl-CoA hydratase / 3-hydroxybutyryl-CoA epimerase / enoyl-CoA isomerase: fadB.
7. (S)-3-Hydroxytetradecanoyl-CoA <=> 3-Oxotetradecanoyl-CoA. (S)-3-Hydroxytetradecanoyl-CoA + NAD+ <=> 3-Oxotetradecanoyl-CoA + NADH (R04739, EC 1.1.1.35). Catalysed by 3-hydroxyacyl-CoA dehydrogenase / enoyl-CoA hydratase / 3-hydroxybutyryl-CoA epimerase: HGP31_23025; 3-hydroxyacyl-CoA dehydrogenase / enoyl-CoA hydratase / 3-hydroxybutyryl-CoA epimerase / enoyl-CoA isomerase: fadB; 3-hydroxyacyl-CoA dehydrogenase: HGP31_13725, HGP31_19375.
8. 3-Oxotetradecanoyl-CoA <=> Lauroyl-CoA + Acetyl-CoA. Lauroyl-CoA + Acetyl-CoA <=> CoA + 3-Oxotetradecanoyl-CoA (R03858, EC 2.3.1.16). Catalysed by acetyl-CoA acyltransferase: HGP31_19370, HGP31_20640, HGP31_20660, fadA, HGP31_18925, HGP31_23645.
9. Lauroyl-CoA <=> 2-trans-Dodecenoyl-CoA. Lauroyl-CoA + FAD <=> 2-trans-Dodecenoyl-CoA + FADH2 (R03857, EC 1.3.8.7, 1.3.8.8). Catalysed by acyl-CoA dehydrogenase: HGP31_09210, HGP31_11035, HGP31_15885, HGP31_18900, HGP31_19250; long-chain-acyl-CoA dehydrogenase: HGP31_18890, HGP31_26190.
10. 2-trans-Dodecenoyl-CoA <=> (S)-3-Hydroxydodecanoyl-CoA. (S)-3-Hydroxydodecanoyl-CoA <=> 2-trans-Dodecenoyl-CoA + H2O (R04170, EC 4.2.1.17). Catalysed by enoyl-CoA hydratase: HGP31_16025, HGP31_20945, HGP31_21905; 3-hydroxyacyl-CoA dehydrogenase / enoyl-CoA hydratase / 3-hydroxybutyryl-CoA epimerase: HGP31_23025; 3-hydroxyacyl-CoA dehydrogenase / enoyl-CoA hydratase / 3-hydroxybutyryl-CoA epimerase / enoyl-CoA isomerase: fadB.
11. (S)-3-Hydroxydodecanoyl-CoA <=> 3-Oxododecanoyl-CoA. (S)-3-Hydroxydodecanoyl-CoA + NAD+ <=> 3-Oxododecanoyl-CoA + NADH + H+ (R04741, EC 1.1.1.35). Catalysed by 3-hydroxyacyl-CoA dehydrogenase / enoyl-CoA hydratase / 3-hydroxybutyryl-CoA epimerase: HGP31_23025; 3-hydroxyacyl-CoA dehydrogenase / enoyl-CoA hydratase / 3-hydroxybutyryl-CoA epimerase / enoyl-CoA isomerase: fadB; 3-hydroxyacyl-CoA dehydrogenase: HGP31_13725, HGP31_19375.
12. 3-Oxododecanoyl-CoA <=> Decanoyl-CoA + Acetyl-CoA. Decanoyl-CoA + Acetyl-CoA <=> CoA + 3-Oxododecanoyl-CoA (R04742, EC 2.3.1.16). Catalysed by acetyl-CoA acyltransferase: HGP31_19370, HGP31_20640, HGP31_20660, fadA, HGP31_18925, HGP31_23645.
13. Decanoyl-CoA <=> trans-Dec-2-enoyl-CoA. Decanoyl-CoA + FAD <=> trans-Dec-2-enoyl-CoA + FADH2 (R04754, EC 1.3.8.7, 1.3.8.8). Catalysed by acyl-CoA dehydrogenase: HGP31_09210, HGP31_11035, HGP31_15885, HGP31_18900, HGP31_19250; long-chain-acyl-CoA dehydrogenase: HGP31_18890, HGP31_26190.
14. trans-Dec-2-enoyl-CoA <=> (S)-Hydroxydecanoyl-CoA. (S)-Hydroxydecanoyl-CoA <=> trans-Dec-2-enoyl-CoA + H2O (R04744, EC 4.2.1.17). Catalysed by enoyl-CoA hydratase: HGP31_16025, HGP31_20945, HGP31_21905; 3-hydroxyacyl-CoA dehydrogenase / enoyl-CoA hydratase / 3-hydroxybutyryl-CoA epimerase: HGP31_23025; 3-hydroxyacyl-CoA dehydrogenase / enoyl-CoA hydratase / 3-hydroxybutyryl-CoA epimerase / enoyl-CoA isomerase: fadB.
15. (S)-Hydroxydecanoyl-CoA <=> 3-Oxodecanoyl-CoA. (S)-Hydroxydecanoyl-CoA + NAD+ <=> 3-Oxodecanoyl-CoA + NADH + H+ (R04743, EC 1.1.1.35). Catalysed by 3-hydroxyacyl-CoA dehydrogenase: HGP31_13725, HGP31_19375.
16. 3-Oxodecanoyl-CoA <=> Octanoyl-CoA + Acetyl-CoA. Octanoyl-CoA + Acetyl-CoA <=> CoA + 3-Oxodecanoyl-CoA (R03778, EC 2.3.1.16). Catalysed by acetyl-CoA acyltransferase: HGP31_19370, HGP31_20640, HGP31_20660, fadA, HGP31_18925, HGP31_23645.
17. Octanoyl-CoA <=> trans-Oct-2-enoyl-CoA. Octanoyl-CoA + FAD <=> trans-Oct-2-enoyl-CoA + FADH2 (R03777, EC 1.3.8.7, 1.3.8.8). Catalysed by acyl-CoA dehydrogenase: HGP31_09210, HGP31_11035, HGP31_15885, HGP31_18900, HGP31_19250; long-chain-acyl-CoA dehydrogenase: HGP31_18890, HGP31_26190.
18. trans-Oct-2-enoyl-CoA <=> (S)-3-Hydroxyoctanoyl-CoA. (S)-3-Hydroxyoctanoyl-CoA <=> trans-Oct-2-enoyl-CoA + H2O (R04746, EC 4.2.1.17). Catalysed by enoyl-CoA hydratase: HGP31_16025, HGP31_20945, HGP31_21905; 3-hydroxyacyl-CoA dehydrogenase / enoyl-CoA hydratase / 3-hydroxybutyryl-CoA epimerase: HGP31_23025; 3-hydroxyacyl-CoA dehydrogenase / enoyl-CoA hydratase / 3-hydroxybutyryl-CoA epimerase / enoyl-CoA isomerase: fadB.
19. (S)-3-Hydroxyoctanoyl-CoA <=> 3-Oxooctanoyl-CoA. (S)-3-Hydroxyoctanoyl-CoA + NAD+ <=> 3-Oxooctanoyl-CoA + NADH + H+ (R04745, EC 1.1.1.35). Catalysed by 3-hydroxyacyl-CoA dehydrogenase / enoyl-CoA hydratase / 3-hydroxybutyryl-CoA epimerase: HGP31_23025; 3-hydroxyacyl-CoA dehydrogenase / enoyl-CoA hydratase / 3-hydroxybutyryl-CoA epimerase / enoyl-CoA isomerase: fadB; 3-hydroxyacyl-CoA dehydrogenase: HGP31_13725, HGP31_19375.
20. 3-Oxooctanoyl-CoA <=> Hexanoyl-CoA + Acetyl-CoA. Hexanoyl-CoA + Acetyl-CoA <=> CoA + 3-Oxooctanoyl-CoA (R04747, EC 2.3.1.16). Catalysed by acetyl-CoA acyltransferase: HGP31_19370, HGP31_20640, HGP31_20660, fadA, HGP31_18925, HGP31_23645.
21. Hexanoyl-CoA <=> trans-Hex-2-enoyl-CoA. Hexanoyl-CoA + FAD <=> trans-Hex-2-enoyl-CoA + FADH2 (R04751, EC 1.3.8.1, 1.3.8.7, 1.3.8.8). Catalysed by butyryl-CoA dehydrogenase: HGP31_16030; acyl-CoA dehydrogenase: HGP31_09210, HGP31_11035, HGP31_15885, HGP31_18900, HGP31_19250; long-chain-acyl-CoA dehydrogenase: HGP31_18890, HGP31_26190.
22. trans-Hex-2-enoyl-CoA <=> (S)-Hydroxyhexanoyl-CoA. (S)-Hydroxyhexanoyl-CoA <=> trans-Hex-2-enoyl-CoA + H2O (R04749, EC 4.2.1.17). Catalysed by enoyl-CoA hydratase: HGP31_16025, HGP31_20945, HGP31_21905; 3-hydroxyacyl-CoA dehydrogenase / enoyl-CoA hydratase / 3-hydroxybutyryl-CoA epimerase: HGP31_23025; 3-hydroxyacyl-CoA dehydrogenase / enoyl-CoA hydratase / 3-hydroxybutyryl-CoA epimerase / enoyl-CoA isomerase: fadB.
23. (S)-Hydroxyhexanoyl-CoA <=> 3-Oxohexanoyl-CoA. (S)-Hydroxyhexanoyl-CoA + NAD+ <=> 3-Oxohexanoyl-CoA + NADH + H+ (R04748, EC 1.1.1.35). Catalysed by 3-hydroxyacyl-CoA dehydrogenase / enoyl-CoA hydratase / 3-hydroxybutyryl-CoA epimerase: HGP31_23025; 3-hydroxyacyl-CoA dehydrogenase / enoyl-CoA hydratase / 3-hydroxybutyryl-CoA epimerase / enoyl-CoA isomerase: fadB; 3-hydroxyacyl-CoA dehydrogenase: HGP31_13725, HGP31_19375.
24. 3-Oxohexanoyl-CoA <=> Butanoyl-CoA + Acetyl-CoA. Acetyl-CoA + Butanoyl-CoA <=> CoA + 3-Oxohexanoyl-CoA (R01177, EC 2.3.1.16, 2.3.1.9). Catalysed by acetyl-CoA C-acetyltransferase: HGP31_03530, HGP31_12675, HGP31_16035, HGP31_19370, HGP31_20640, HGP31_20660, HGP31_22000, HGP31_22980, HGP31_23030; acetyl-CoA acyltransferase: HGP31_19370, HGP31_20640, HGP31_20660, fadA, HGP31_18925, HGP31_23645.
25. Butanoyl-CoA <=> Crotonoyl-CoA. Butanoyl-CoA + FAD <=> FADH2 + Crotonoyl-CoA (R01175, EC 1.3.8.1, 1.3.8.7). Catalysed by butyryl-CoA dehydrogenase: HGP31_16030; acyl-CoA dehydrogenase: HGP31_09210, HGP31_11035, HGP31_15885, HGP31_18900, HGP31_19250.
26. Crotonoyl-CoA <=> (S)-3-Hydroxybutanoyl-CoA. (S)-3-Hydroxybutanoyl-CoA <=> Crotonoyl-CoA + H2O (R03026, EC 4.2.1.150, 4.2.1.17). Catalysed by enoyl-CoA hydratase: HGP31_16025, HGP31_20945, HGP31_21905; short-chain-enoyl-CoA hydratase: HGP31_19085; 3-hydroxyacyl-CoA dehydrogenase / enoyl-CoA hydratase / 3-hydroxybutyryl-CoA epimerase: HGP31_23025; 3-hydroxyacyl-CoA dehydrogenase / enoyl-CoA hydratase / 3-hydroxybutyryl-CoA epimerase / enoyl-CoA isomerase: fadB.
27. (S)-3-Hydroxybutanoyl-CoA <=> Acetoacetyl-CoA. (S)-3-Hydroxybutanoyl-CoA + NAD+ <=> Acetoacetyl-CoA + NADH + H+ (R01975, EC 1.1.1.35). Catalysed by 3-hydroxyacyl-CoA dehydrogenase / enoyl-CoA hydratase / 3-hydroxybutyryl-CoA epimerase: HGP31_23025; 3-hydroxyacyl-CoA dehydrogenase / enoyl-CoA hydratase / 3-hydroxybutyryl-CoA epimerase / enoyl-CoA isomerase: fadB; 3-hydroxyacyl-CoA dehydrogenase: HGP31_13725, HGP31_19375.
28. Acetoacetyl-CoA <=> Acetyl-CoA. 2 Acetyl-CoA <=> CoA + Acetoacetyl-CoA (R00238, EC 2.3.1.16, 2.3.1.9). Catalysed by acetyl-CoA C-acetyltransferase: HGP31_03530, HGP31_12675, HGP31_16035, HGP31_19370, HGP31_20640, HGP31_20660, HGP31_22000, HGP31_22980, HGP31_23030; acetyl-CoA acyltransferase: HGP31_19370, HGP31_20640, HGP31_20660, fadA, HGP31_18925, HGP31_23645.

[Citrate cycle (TCA cycle, Krebs cycle) (module M00009, complete in this genome)]
1. Acetyl-CoA + Oxaloacetate <=> Citrate. Citrate + CoA <=> Acetyl-CoA + H2O + Oxaloacetate (R00351, EC 2.3.3.1, 2.3.3.5). Catalysed by citrate synthase: gltA (HGP31_08575); 2-methylcitrate synthase: prpC (HGP31_22865).
2. Citrate <=> Isocitrate. Citrate <=> cis-Aconitate + H2O (R01325, EC 4.2.1.3). Catalysed by aconitate hydratase: acnA (HGP31_09335); aconitate hydratase 2 / 2-methylisocitrate dehydratase: acnB (HGP31_14225), acnB (HGP31_16915). Then: Isocitrate <=> cis-Aconitate + H2O (R01900, EC 4.2.1.3). Catalysed by aconitate hydratase: acnA; aconitate hydratase 2 / 2-methylisocitrate dehydratase: acnB. Alternatively: Citrate <=> Isocitrate (R01324, EC 4.2.1.3). Catalysed by aconitate hydratase: acnA; aconitate hydratase 2 / 2-methylisocitrate dehydratase: acnB.
3. Isocitrate <=> 2-Oxoglutarate. Isocitrate + NADP+ <=> Oxalosuccinate + NADPH + H+ (R01899, EC 1.1.1.42). Catalysed by isocitrate dehydrogenase: icd (HGP31_20215), HGP31_20225. Then: Oxalosuccinate <=> 2-Oxoglutarate + CO2 (R00268, EC 1.1.1.42). Catalysed by isocitrate dehydrogenase: icd, HGP31_20225. Alternatively: Isocitrate + NADP+ <=> 2-Oxoglutarate + CO2 + NADPH + H+ (R00267, EC 1.1.1.42). Catalysed by isocitrate dehydrogenase: icd, HGP31_20225.
4. 2-Oxoglutarate + Enzyme N6-(lipoyl)lysine => [Dihydrolipoyllysine-residue succinyltransferase] S-succinyldihydrolipoyllysine. 2-Oxoglutarate + Thiamin diphosphate <=> 3-Carboxy-1-hydroxypropyl-ThPP + CO2 (R00621, EC 1.2.4.2). Catalysed by 2-oxoglutarate dehydrogenase E1 component: HGP31_08600. Then: 3-Carboxy-1-hydroxypropyl-ThPP + Enzyme N6-(lipoyl)lysine <=> [Dihydrolipoyllysine-residue succinyltransferase] S-succinyldihydrolipoyllysine + Thiamin diphosphate (R03316, EC 1.2.4.2). Catalysed by 2-oxoglutarate dehydrogenase E1 component: HGP31_08600. Alternatively: 2-Oxoglutarate + Enzyme N6-(lipoyl)lysine <=> [Dihydrolipoyllysine-residue succinyltransferase] S-succinyldihydrolipoyllysine + CO2 (R01700, EC 1.2.4.2). Catalysed by 2-oxoglutarate dehydrogenase E1 component: HGP31_08600.
5. [Dihydrolipoyllysine-residue succinyltransferase] S-succinyldihydrolipoyllysine => Succinyl-CoA + Enzyme N6-(dihydrolipoyl)lysine. Succinyl-CoA + Enzyme N6-(dihydrolipoyl)lysine <=> CoA + [Dihydrolipoyllysine-residue succinyltransferase] S-succinyldihydrolipoyllysine (R02570, EC 2.3.1.61). Catalysed by 2-oxoglutarate dehydrogenase E2 component (dihydrolipoamide succinyltransferase): odhB (HGP31_08605).
6. Enzyme N6-(dihydrolipoyl)lysine <=> Enzyme N6-(lipoyl)lysine. Enzyme N6-(dihydrolipoyl)lysine + NAD+ <=> Enzyme N6-(lipoyl)lysine + NADH + H+ (R07618, EC 1.8.1.4). Catalysed by dihydrolipoyl dehydrogenase: lpdA (HGP31_00470), lpdA (HGP31_08610), lpdA (HGP31_14020).
7. Succinyl-CoA <=> Succinate. ATP + Succinate + CoA <=> ADP + Orthophosphate + Succinyl-CoA (R00405, EC 6.2.1.5). Catalysed by succinyl-CoA synthetase alpha subunit: sucD (HGP31_08620); succinyl-CoA synthetase beta subunit: sucC (HGP31_08615). Alternatively: Succinyl-CoA + Acetate <=> Acetyl-CoA + Succinate (R10343, EC 2.8.3.18). Catalysed by succinyl-CoA:acetate CoA-transferase: HGP31_01110.
8. Succinate <=> Fumarate. Quinone + Succinate <=> Hydroquinone + Fumarate (R02164, EC 1.3.5.1). Catalysed by succinate dehydrogenase flavoprotein subunit: HGP31_08590; succinate dehydrogenase iron-sulfur subunit: HGP31_08595; succinate dehydrogenase cytochrome b subunit: sdhC (HGP31_08580); succinate dehydrogenase membrane anchor subunit: sdhD (HGP31_08585).
9. Fumarate <=> (S)-Malate. (S)-Malate <=> Fumarate + H2O (R01082, EC 4.2.1.2). Catalysed by fumarate hydratase, class I: HGP31_25135; fumarate hydratase, class II: HGP31_23635.
10. (S)-Malate <=> Oxaloacetate. (S)-Malate + Quinone <=> Oxaloacetate + Hydroquinone (R00361, EC 1.1.5.4). Catalysed by malate dehydrogenase (quinone): mqo (HGP31_18095), mqo (HGP31_26315).

[Tetrahydrofolate biosynthesis, GTP => THF (module M00126, complete in this genome)]
1. GTP <=> Formamidopyrimidine nucleoside triphosphate. GTP + H2O <=> Formamidopyrimidine nucleoside triphosphate (R00428, EC 3.5.4.16). Catalysed by GTP cyclohydrolase IA: folE (HGP31_04640), folE (HGP31_10845), folE (HGP31_15215), folE (HGP31_19235); GTP cyclohydrolase IB: HGP31_00425.
2. Formamidopyrimidine nucleoside triphosphate <=> 2,5-Diaminopyrimidine nucleoside triphosphate. Formamidopyrimidine nucleoside triphosphate + H2O <=> 2,5-Diaminopyrimidine nucleoside triphosphate + Formate (R05046, EC 3.5.4.16). Catalysed by GTP cyclohydrolase IA: folE; GTP cyclohydrolase IB: HGP31_00425.
3. 2,5-Diaminopyrimidine nucleoside triphosphate <=> 2,5-Diamino-6-(5'-triphosphoryl-3',4'-trihydroxy-2'-oxopentyl)-amino-4-oxopyrimidine (R05048, EC 3.5.4.16). Catalysed by GTP cyclohydrolase IA: folE; GTP cyclohydrolase IB: HGP31_00425.
4. 2,5-Diamino-6-(5'-triphosphoryl-3',4'-trihydroxy-2'-oxopentyl)-amino-4-oxopyrimidine <=> 7,8-Dihydroneopterin 3'-triphosphate. 7,8-Dihydroneopterin 3'-triphosphate + H2O <=> 2,5-Diamino-6-(5'-triphosphoryl-3',4'-trihydroxy-2'-oxopentyl)-amino-4-oxopyrimidine (R04639, EC 3.5.4.16). Catalysed by GTP cyclohydrolase IA: folE; GTP cyclohydrolase IB: HGP31_00425.
5. 7,8-Dihydroneopterin 3'-triphosphate <=> Dihydroneopterin phosphate. Reaction R04638.
6. Dihydroneopterin phosphate <=> 7,8-Dihydroneopterin. Reaction R04621.
- Alternative to steps 5-6: 7,8-Dihydroneopterin 3'-triphosphate <=> 7,8-Dihydroneopterin. 7,8-Dihydroneopterin 3'-triphosphate + 3 H2O <=> 7,8-Dihydroneopterin + 3 Orthophosphate (R04620, EC 3.1.3.1). Catalysed by alkaline phosphatase D: HGP31_02565.
